Galactose metabolism in Haemophilus influenzae PittGG
Subsystem of 374931.10 (emmamglass/PATHGENN), a genome-scale metabolic model of Haemophilus influenzae PittGG. It holds 7 reactions and 5 genes.
The model file names no subsystems; reactions are grouped by the subsystem or pathway that their identifiers have in BiGG, VMH, KEGG or MetaCyc, so a group may be only a fragment of its pathway.
The model names genes by KEGG entries, such as hiq:CGSHiGG_07595. These are probably homologs, not this organism's own genes.

1. ATP:D-galactose 1-phosphotransferase, EC 2.7.1.6
   Galactose + ATP ⇌ D-Galactose 1-phosphate + ADP + H+  (cytosol)
   Genes: hiq:CGSHiGG_07595

2. UDPglucose:alpha-D-galactose-1-phosphate uridylyltransferase, EC 2.7.7.12
   UDP-glucose + D-Galactose 1-phosphate ⇌ UDP-galactose + Glucose-1-phosphate  (cytosol)
   Genes: hiq:CGSHiGG_07600

3. 4-epimerase, EC 5.1.3.2
   UDP-glucose ⇌ UDP-galactose  (cytosol)
   Genes: chy:CHY_0545 or hit:NTHI0471

4. CTP:D-Tagatose 6-phosphate 1-phosphotransferase, EC 2.7.1.11
   D-Tagatose 6-phosphate + CTP ⇌ D-Tagatose 1,6-biphosphate + H+ + CDP  (cytosol)
   Genes: hiq:CGSHiGG_08485

5. ITP:D-Tagatose 6-phosphate 1-phosphotransferase, EC 2.7.1.11
   ITP + D-Tagatose 6-phosphate ⇌ H+ + IDP + D-Tagatose 1,6-biphosphate  (cytosol)
   Genes: hiq:CGSHiGG_08485

6. UTP:D-Tagatose 6-phosphate 1-phosphotransferase, EC 2.7.1.11
   UTP + D-Tagatose 6-phosphate ⇌ UDP + H+ + D-Tagatose 1,6-biphosphate  (cytosol)
   Genes: hiq:CGSHiGG_08485

7. ATP:D-tagatose-6-phosphate 1-phosphotransferase, EC 2.7.1.11, 2.7.1.144, 2.7.1.56
   ATP + D-Tagatose 6-phosphate ⇌ ADP + H+ + D-Tagatose 1,6-biphosphate  (cytosol)
   Genes: hiq:CGSHiGG_08485

Genes: hiq:CGSHiGG_07595, hiq:CGSHiGG_08485, hiq:CGSHiGG_07600, chy:CHY_0545, hit:NTHI0471